Lysine metabolism in Escherichia coli O26 H11 str CVM10030
Subsystem of AGORA2 Escherichia coli O26 H11 str CVM10030, a genome-scale metabolic model of Escherichia coli O26 H11 str CVM10030, version 2.01. It holds 15 reactions and 12 genes.

1. 4-hydroxy-tetrahydrodipicolinate synthase (4HTHDS)
   L-Aspartate 4-semialdehyde + Pyruvate ⇌ 4-hydroxy-tetrahydrodipicolinate + Water + proton  (cytosol)
   Genes: 1165952.3.741.peg

2. 4-hydroxy-tetrahydrodipicolinate reductase (4HTHDR)
   4-hydroxy-tetrahydrodipicolinate + proton + Nicotinamide adenine dinucleotide - reduced ⇌ Water + Nicotinamide adenine dinucleotide + 2,3,4,5-Tetrahydrodipicolinate  (cytosol)
   Genes: 1165952.3.1782.peg

3. tetrahydrodipicolinate succinylase (THDPS), EC 2.3.1.117
   Water + Succinyl-CoA + 2,3,4,5-Tetrahydrodipicolinate → Coenzyme A + N-Succinyl-2-L-amino-6-oxoheptanedioate  (cytosol)
   Genes: 1165952.3.1047.peg
   MetaNetX MNXR5036

4. succinyldiaminopimelate transaminase (SDPTA), EC 2.6.1.17
   2-Oxoglutarate + N-Succinyl-LL-2,6-diaminoheptanedioate ⇌ L-glutamate + N-Succinyl-2-L-amino-6-oxoheptanedioate  (cytosol)
   Genes: 1165952.3.2796_8.peg
   MetaNetX MNXR32377

5. 5-aminopentanoate:2-oxoglutarate aminotransferase (APTNAT), EC 2.6.1.48
   5-Aminopentanoate + 2-Oxoglutarate ⇌ L-glutamate + 5-Oxopentanoate  (cytosol)
   MetaNetX MNXR30727

6. glutarate-semialdehyde:NAD+ oxidoreductase (OXPTNDH), EC 1.2.1.20
   Water + Nicotinamide adenine dinucleotide + 5-Oxopentanoate ⇌ Glutarate + 2 proton + Nicotinamide adenine dinucleotide - reduced  (cytosol)
   MetaNetX MNXR4009

7. glutaryl-CoA synthetase (GLCOAS), EC 6.2.1.6
   ATP + Coenzyme A + Glutarate → ADP + glutaryl-CoA(5-) + hydrogenphosphate  (cytosol)

8. N-acetyl-L,L-diaminopimelate deacetylase (DAPDA), EC 3.5.1.47
   Water + N6-Acetyl-LL-2,6-diaminoheptanedioate ⇌ LL-2,6-Diaminoheptanedioate + Acetate  (cytosol)
   Genes: 1165952.3.1285_17.peg
   MetaNetX MNXR6536

9. diaminopimelate epimerase (DAPE), EC 5.1.1.7
   LL-2,6-Diaminoheptanedioate ⇌ meso-2,6-Diaminoheptanedioate  (cytosol)
   Genes: BC46_RS21110
   MetaNetX MNXR1432

10. diaminopimelate decarboxylase (DAPDC), EC 4.1.1.20
   meso-2,6-Diaminoheptanedioate + proton → Carbon dioxide + L-lysine  (cytosol)
   Genes: 1165952.3.1300_22.peg or 1165952.3.2440_21.peg
   MetaNetX MNXR1430

11. Lysine 2,3-aminomutase (EC 5.4.3.2) (LYSAM)
   L-lysine ⇌ (3S)-3,6-Diaminohexanoate  (cytosol)
   Genes: BC46_RS20145
   MetaNetX MNXR3345

12. lysine decarboxylase (LYSDC), EC 4.1.1.18
   proton + L-lysine → 1,5-Diaminopentane + Carbon dioxide  (cytosol)
   Genes: BC46_RS10055 or BC46_RS22195
   MetaNetX MNXR3346

13. Cadaverine aminotranferase (DAPAT)
   1,5-Diaminopentane + 2-Oxoglutarate → L-glutamate + Water + proton + Piperideine  (cytosol)

14. Piperideine dehydrogenase (PPRDNDH), EC 1.5.1
   2 Water + Nicotinamide adenine dinucleotide + Piperideine → 5-Aminopentanoate + proton + Nicotinamide adenine dinucleotide - reduced  (cytosol)

15. succinyl-diaminopimelate desuccinylase (SDPDS), EC 3.5.1.18
   Water + N-Succinyl-LL-2,6-diaminoheptanedioate → LL-2,6-Diaminoheptanedioate + Succinate  (cytosol)
   Genes: 1165952.3.732.peg
   MetaNetX MNXR4792